One subsystem of KBase model GCF_000196115.1, a genome-scale metabolic model of Rhodopirellula baltica SH 1: 16 reactions and 17 genes.
The model file names no subsystems; reactions are grouped by the subsystem or pathway that their identifiers have in BiGG, VMH, KEGG or MetaCyc, so a group may be only a fragment of its pathway.

1. beta-D-Glucose:NAD+ 1-oxoreductase, EC 1.1.1.118, 1.1.1.47
   NAD + beta-D-Glucose <=> NADH + H+ + Gluconolactone  (cytosol)
   Genes: RB10002

2. beta-D-Glucose:NADP+ 1-oxoreductase, EC 1.1.1.119, 1.1.1.47
   NADP + beta-D-Glucose <=> NADPH + H+ + Gluconolactone  (cytosol)
   Genes: RB10002

3. D-Glucono-1,5-lactone lactonohydrolase, EC 3.1.1.17
   H2O + Gluconolactone => H+ + GLCN  (cytosol)
   Genes: RB3234 and RB12740

4. ATP:D-ribose 5-phosphotransferase, EC 2.7.1.15
   ATP + D-Ribose <=> ADP + H+ + ribose-5-phosphate  (cytosol)
   Genes: RB3499

5. D-ribose-5-phosphate aldose-ketose-isomerase, EC 5.3.1.6
   ribose-5-phosphate <=> D-Ribulose5-phosphate  (cytosol)
   Genes: RB10817 and RB5998

6. D-Ribulose-5-phosphate 3-epimerase, EC 5.1.3.1
   D-Ribulose5-phosphate <=> D-Xylulose5-phosphate  (cytosol)
   Genes: RB1561

7. D-Xylulose 5-phosphate D-glyceraldehyde-3-phosphate-lyase (adding phosphate; acetyl-phosphate-forming), EC 4.1.2.22, 4.1.2.9
   Phosphate + D-Xylulose5-phosphate => H2O + Glyceraldehyde3-phosphate + Acetylphosphate  (cytosol)
   Genes: RB4903

8. sedoheptulose-7-phosphate:D-glyceraldehyde-3-phosphate glyceronetransferase, EC 2.2.1.2
   Glyceraldehyde3-phosphate + Sedoheptulose7-phosphate <=> D-fructose-6-phosphate + D-Erythrose4-phosphate  (cytosol)
   Genes: RB3193

9. 2-deoxy-D-ribose-5-phosphate acetaldehyde-lyase (D-glyceraldehyde-3-phosphate-forming), EC 4.1.2.4
   deoxyribose-5-phosphate <=> Acetaldehyde + Glyceraldehyde3-phosphate  (cytosol)
   Genes: RB6729

10. Sedoheptulose-7-phosphate:D-glyceraldehyde-3-phosphate glycolaldehyde transferase, EC 2.2.1.1
   Glyceraldehyde3-phosphate + Sedoheptulose7-phosphate <=> ribose-5-phosphate + D-Xylulose5-phosphate  (cytosol)
   Genes: RB12921

11. ATP:D-ribose-5-phosphate diphosphotransferase, EC 2.7.6.1
   ATP + ribose-5-phosphate <=> AMP + H+ + PRPP  (cytosol)
   Genes: RB6844

12. ATP:2-dehydro-3-deoxy-D-gluconate 6-phosphotransferase, EC 2.7.1.178, 2.7.1.45
   ATP + 2-keto-3-deoxygluconate <=> ADP + H+ + 2-Keto-3-deoxy-6-phosphogluconate  (cytosol)
   Genes: RB8731

13. Deoxyribokinase, EC 2.7.1.15
   ADP + H+ + deoxyribose-5-phosphate <=> ATP + Thyminose  (cytosol)
   Genes: RB3499

14. beta-D-Glucose-6-phosphate:NADP+ 1-oxoreductase, EC 1.1.1.49
   NADP + beta-D-Glucose 6-phosphate <=> NADPH + H+ + 6-phospho-D-glucono-1-5-lactone  (cytosol)
   Genes: RB2735

15. 6-Phospho-D-glucono-1,5-lactone lactonohydrolase, EC 3.1.1.31
   H2O + 6-phospho-D-glucono-1-5-lactone => H+ + 6-Phospho-D-gluconate  (cytosol)
   Genes: RB9089 or RB8031

16. 6-Phospho-D-gluconate:NADP+ 2-oxidoreductase (decarboxylating), EC 1.1.1.351, 1.1.1.44
   NADP + 6-Phospho-D-gluconate => NADPH + CO2 + D-Ribulose5-phosphate  (cytosol)
   Genes: RB2817

Genes: RB10002, RB10817, RB5998, RB3499, RB8731, RB1561, RB9089, RB8031, RB3193, RB6729, RB6844, RB2817, RB4903, RB12921, RB2735, RB3234, RB12740

Subsystem: Pentose phosphate pathway